Glycine and Serine Metabolism in an organism or community that the file does not name
Subsystem of lane122s000601_bin.1.o (franciscozorrilla/soil_auxo), a genome-scale metabolic model of an organism or community that the file does not name. It holds 9 reactions and 9 genes.
The model file names no subsystems; reactions are grouped by the subsystem or pathway that their identifiers have in BiGG, VMH, KEGG or MetaCyc, so a group may be only a fragment of its pathway.

reaction | equation | compartment | EC | gene rule | PMID
(S)-alpha-hydroxyglutarate dehydrogenase | (S)-2-Hydroxyglutarate + NAD+ <-> 2-Oxoglutarate + H+ + NADH | cytosol | 1.1.1.272, 1.1.1.399 | k141_319802_flag_1_multi_3_0000_len_2326_2 | -
D-serine dehydrogenase | NADP+ + D-Serine <-> 2-Aminomalonate semialdehyde + H+ + NADPH | cytosol | - | k141_661868_flag_1_multi_4_0000_len_3158_2 | -
L-serine dehydrogenase | NADP+ + L-Serine <-> 2-Aminomalonate semialdehyde + H+ + NADPH | cytosol | 1.1.1.276 | k141_661868_flag_1_multi_4_0000_len_3158_2 | -
Glycine hydroxymethyltransferase, reversible | L-Serine + 5,6,7,8-Tetrahydrofolate <-> Glycine + H2O + 5,10-Methylenetetrahydrofolate | cytosol | 2.1.2.1 | k141_662694_flag_1_multi_4_0000_len_2891_4 | -
Glycine C-acetyltransferase | Acetyl-CoA + Glycine <-> L-2-Amino-3-oxobutanoate + CoA | cytosol | 2.3.1.29, 2.3.1.37 | k141_590276_flag_1_multi_4_0000_len_2656_2 | -
Phosphoglycerate dehydrogenase | 3-Phospho-D-glycerate + NAD+ -> 3-Phosphohydroxypyruvate + H+ + NADH | cytosol | 1.1.1.95 | k141_157079_flag_1_multi_3_0000_len_2923_3 or k141_364975_flag_1_multi_4_0000_len_3816_2 | -
Phosphoserine transaminase | 3-Phosphohydroxypyruvate + L-Glutamate -> 2-Oxoglutarate + O-Phospho-L-serine | cytosol | 2.6.1.52 | k141_307944_flag_1_multi_4_0000_len_5500_3 | -
Sarcosine oxidase | H2O + O2 + Sarcosine -> Formaldehyde + Glycine + Hydrogen peroxide | cytosol | 1.5.3.1 | k141_2376_flag_1_multi_2_0000_len_1734_1 | -
L-serine deaminase | L-Serine -> Ammonium + Pyruvate | cytosol | 4.3.1.15, 4.3.1.17, 4.3.1.19 | k141_523571_flag_1_multi_3_0000_len_1512_1 | -